One subsystem of Path2Models BMID000000142161, a genome-scale metabolic model of Enterobacter cloacae subsp. cloacae NCTC 9394: 19 reactions and 15 genes.
The model assigns no subsystems; reactions are grouped by the KEGG pathway of their KEGG reaction, so a group may be only a fragment of its pathway. Arrows are two-way because the pipeline did not curate directions.

- (6R)-5,10-methylenetetrahydrofolate + dUMP <-> dTMP + dihydrofolate(2-) in the intracellular. 5,10-Methylenetetrahydrofolate:dUMP C-methyltransferase (EC 2.1.1.45), encoded by ENC_30630.
- (6R)-5,10-methylenetetrahydrofolate + H2O + glycine <-> L-serine + (6S)-5,6,7,8-tetrahydrofolate in the intracellular. 5,10-Methylenetetrahydrofolate:glycine hydroxymethyltransferase (EC 2.1.2.1), encoded by ENC_37150 or ENC_31450.
- H(+) + N(2)-formyl-N(1)-(5-phospho-D-ribosyl)glycinamide(2-) + (6S)-5,6,7,8-tetrahydrofolate <-> 10-formyltetrahydrofolate(2-) + N(1)-(5-phospho-D-ribosyl)glycinamide(1-) in the intracellular. 10-Formyltetrahydrofolate:5'-phosphoribosylglycinamide formyltransferase (EC 2.1.2.2), encoded by ENC_06460 or ENC_37790 or ENC_01200.
- 10-formyltetrahydrofolate(2-) + 5-amino-1-(5-phospho-D-ribosyl)imidazole-4-carboxamide(2-) <-> 5-formamido-1-(5-phospho-D-ribosyl)imidazole-4-carboxamide(2-) + (6S)-5,6,7,8-tetrahydrofolate in the intracellular. 10-Formyltetrahydrofolate:5'-phosphoribosyl-5-amino-4-imidazolecarboxamide formyltransferase (EC 2.1.2.3), encoded by ENC_01200 or ENC_06460 or ENC_37790.
- NH4(+) + dihydrolipoylprotein + (6R)-5,10-methylenetetrahydrofolate <-> (6S)-5,6,7,8-tetrahydrofolate + S(8)-aminomethyldihydrolipoylprotein in the intracellular. S-aminomethyldihydrolipoylprotein:(6S)-tetrahydrofolate aminomethyltransferase (ammonia-forming) (EC 2.1.2.10), encoded by ENC_31450 or ENC_37150.
- H2O + 10-formyltetrahydrofolate(2-) <-> H(+) + formate + (6S)-5,6,7,8-tetrahydrofolate in the intracellular. 10-Formyltetrahydrofolate amidohydrolase (EC 3.5.1.10), encoded by ENC_07900.
- ATP + formate + (6S)-5,6,7,8-tetrahydrofolate <-> 10-formyltetrahydrofolate(2-) + ADP + phosphate in the intracellular. Formate:tetrahydrofolate ligase (ADP-forming) (EC 3.5.4.9, 6.3.4.3), encoded by ENC_01200 or ENC_06460 or ENC_37790.
- H2O + (6R)-5,10-methenyltetrahydrofolate <-> H(+) + 10-formyltetrahydrofolate(2-) in the intracellular. 5,10-Methenyltetrahydrofolate 5-hydrolase (decyclizing) (EC 3.5.4.9, 6.3.4.3), encoded by ENC_22180.
- H2O + N(1)-(5-phospho-D-ribosyl)glycinamide(1-) + (6R)-5,10-methenyltetrahydrofolate <-> 2 H(+) + N(2)-formyl-N(1)-(5-phospho-D-ribosyl)glycinamide(2-) + (6S)-5,6,7,8-tetrahydrofolate in the intracellular. R04326 (EC 2.1.2.2), encoded by ENC_06460 or ENC_37790.
- L-glutamate + 5-formimidoyltetrahydrofolate(2-) <-> N-formimidoyl-L-glutamate(1-) + (6S)-5,6,7,8-tetrahydrofolate in the intracellular. 5-Formiminotetrahydrofolate:L-glutamate N-formiminotransferase (EC 2.1.2.5, 4.3.1.4), encoded by ENC_19690.
- L-methionine zwitterion + (6S)-5,6,7,8-tetrahydrofolate <-> homocysteine zwitterion + 5-methyltetrahydrofolate(2-) in the intracellular. 5-Methyltetrahydrofolate:L-homocysteine S-methyltransferase (EC 2.1.1.13, 2.1.1.14), encoded by ENC_01820 or ENC_10900 or ENC_11480 or ENC_23980.
- H(+) + (6R)-5,10-methylenetetrahydrofolate + NADPH <-> 5-methyltetrahydrofolate(2-) + NADP(+) in the intracellular. 5-methyltetrahydrofolate:NADP+ oxidoreductase (EC 1.5.1.20, 1.7.99.5), encoded by ENC_01030.
- H(+) + NADH(2-) + (6R)-5,10-methylenetetrahydrofolate <-> 5-methyltetrahydrofolate(2-) + NAD(+) in the intracellular. 5-methyltetrahydrofolate:NAD+ oxidoreductase (EC 1.5.1.20), encoded by ENC_01030.
- 2 H(+) + 2 reduced ferredoxin + (6R)-5,10-methylenetetrahydrofolate <-> 2 oxidized ferredoxin + 5-methyltetrahydrofolate(2-) in the intracellular. 5-methyltetrahydrofolate:ferredoxin oxidoreductase (EC 1.5.7.1), encoded by ENC_01030.
- (6R)-5,10-methylenetetrahydrofolate + NAD(+) <-> NADH(2-) + (6R)-5,10-methenyltetrahydrofolate in the intracellular. 5,10-methylenetetrahydrofolate:NAD+ oxidoreductase (EC 1.5.1.15, 1.5.1.5), encoded by ENC_22180.
- (6R)-5,10-methylenetetrahydrofolate + NADP(+) <-> (6R)-5,10-methenyltetrahydrofolate + NADPH in the intracellular. 5,10-methylenetetrahydrofolate:NADP+ oxidoreductase (EC 1.5.1.5), encoded by ENC_22180.
- H(+) + ATP + 5-Formyltetrahydrofolate <-> H(+) + (6R)-5,10-methenyltetrahydrofolate + ADP + phosphate in the intracellular. 5-Formyltetrahydrofolate cyclo-ligase (ADP-forming) (EC 6.3.3.2), encoded by ENC_31510.
- H2O + (6R)-5,10-methenyltetrahydrofolate <-> H(+) + 5-Formyltetrahydrofolate in the intracellular. S-Aminomethyldihydrolipoylprotein:(6S)-tetrahydrofolate aminomethyltransferase (ammonia-forming) (EC 2.1.2.10), encoded by ENC_31450.
- D-alanine zwitterion + (6R)-5,10-methylenetetrahydrofolate + H2O <-> 2-methylserine zwitterion + (6S)-5,6,7,8-tetrahydrofolate in the intracellular. 5,10-Methylenetetrahydrofolate:D-alanine 2-hydroxymethyltransferase (EC 2.1.2.7), encoded by ENC_31450 or ENC_37150.

Genes: ENC_06460, ENC_37790, ENC_01200, ENC_30630, ENC_37150, ENC_31450, ENC_07900, ENC_01030, ENC_22180, ENC_31510, ENC_19690, ENC_01820, ENC_10900, ENC_11480, ENC_23980

Subsystem: One carbon pool by folate